Sulfur metabolism in Streptococcus thermophilus JIM 8232
Subsystem of AGORA2 Streptococcus thermophilus JIM 8232, a genome-scale metabolic model of Streptococcus thermophilus JIM 8232, version 2.01. It holds 6 reactions and 13 genes.

1. S-Alkyl-L-cysteine S-oxide alkyl-sulfenate-lyase
   S-Alkyl-L-cysteine S-oxide <=> 2-aminoacrylic acid + Alkyl sulfenate  (cytosol)
   Genes: WP_011681259.1 or WP_011681066.1 or STH8232_RS06185

2. thiol-containing-reductant:hydroperoxide oxidoreductase
   2 Aryl thiol + Hydroperoxide <=> H2O + alcohol + Oxidized thiol-containing reductant (R-S-S-R)  (cytosol)
   Genes: WP_002886340.1

3. 2-mercaptoethanesulfonate,acetoacetate:NADP+ oxidoreductase
   Acetoacetate + Coenzyme M + NADP+ <=> CO2 + NADPH + 2-(2-Oxopropylthio)ethanesulfonate  (cytosol)
   Genes: WP_011226467.1

4. S-Methyl-3-phospho-1-thio-D-glycerate phosphohydrolase
   H2O + S-Methyl-3-phospho-1-thio-D-glycerate <=> H+ + S-Methyl-1-thio-D-glycerate + phosphate  (cytosol)
   Genes: STH8232_RS04985 or WP_014608272.1

5. Thioredoxin reductase (EC 1.8.1.9)
   H+ + NADPH + Oxidized thioredoxin <=> NADP+ + Reduced thioredoxin  (cytosol)
   Genes: STH8232_RS08190 or STH8232_RS07075
   MetaNetX MNXR84310

6. Thiosulfate thiol sulfurtransferase
   2 Reduced glutathione + thiosulfate(2-) <=> Oxidized glutathione + Hydrogen sulfide + Sulfite  (cytosol)
   Genes: STH8232_RS07275 or WP_014608555.1 or WP_014608554.1 or WP_011680670.1
   MetaNetX MNXR84885